Path2Models BMID000000142299: Riboflavin metabolism
Organism: Butyrivibrio fibrisolvens 16/4
9 reactions and 5 genes.
The model assigns no subsystems; reactions are grouped by the KEGG pathway of their KEGG reaction, so a group may be only a fragment of its pathway. Arrows are two-way because the pipeline did not curate directions.

1. ATP:FMN adenylyltransferase, EC 2.7.7.2
   H(+) + ATP + flavin mononucleotide ⇌ diphosphate(3-) + FAD  (intracellular)
   Genes: CIY_17870
   KEGG R00161

2. GTP 7,8-8,9-dihydrolase (diphosphate-forming), EC 3.5.4.25
   3 H2O + GTP ⇌ 2 H(+) + diphosphate(3-) + formate + 2,5-diamino-4-hydroxy-6-(5-phosphonatoribosylamino)pyrimidine(3-)  (intracellular)
   Genes: CIY_09010
   KEGG R00425

3. 2,5-Diamino-6-hydroxy-4-(5-phosphoribosylamino)-pyrimidine 2-aminohydrolase, EC 3.5.4.26
   H(+) + H2O + 2,5-diamino-4-hydroxy-6-(5-phosphonatoribosylamino)pyrimidine(3-) ⇌ NH4(+) + 5-amino-6-(5-phospho-D-ribosylamino)uracil  (intracellular)
   Genes: CIY_08980
   KEGG R03459

4. 5-amino-6-(5-phosphoribitylamino)uracil:NADP+ 1'-oxidoreductase, EC 1.1.1.193
   H(+) + 5-amino-6-(5-phospho-D-ribosylamino)uracil + NADPH ⇌ 5-amino-6-(5-phospho-D-ribitylamino)uracil + NADP(+)  (intracellular)
   Genes: CIY_08980
   KEGG R03458

5. D-ribulose 5-phosphate formate-lyase (L-3,4-dihydroxybutan-2-one 4-phosphate-forming), EC 4.1.99.12
   H(+) + 1-deoxy-L-glycero-tetrulose 4-phosphate + formate ⇌ D-ribulose 5-phosphate(2-)  (intracellular)
   Genes: CIY_09010
   KEGG R07281

6. ATP:riboflavin 5'-phosphotransferase, EC 2.7.1.26
   H(+) + flavin mononucleotide + ADP ⇌ riboflavin + ATP  (intracellular)
   Genes: CIY_17870
   KEGG R00549

7. 6,7-Dimethyl-8-(1-D-ribityl)lumazine:6,7-dimethyl-8-(1-D-ribityl)lumazine 2,3-butanediyltransferase, EC 2.5.1.9
   H(+) + riboflavin + 5-amino-6-(D-ribitylamino)uracil ⇌ H(+) + 2 6,7-dimethyl-8-(1-D-ribityl)lumazine  (intracellular)
   Genes: CIY_09000
   KEGG R00066

8. 5-amino-6-(D-ribitylamino)uracil butanedionetransferase, EC 2.5.1.78, 2.5.1.9
   H(+) + 6,7-dimethyl-8-(1-D-ribityl)lumazine + 2 H2O + phosphate ⇌ H(+) + 1-deoxy-L-glycero-tetrulose 4-phosphate + 5-amino-6-(D-ribitylamino)uracil  (intracellular)
   Genes: CIY_09020
   KEGG R04457

9. CTP:riboflavin 5'-phosphotransferase, EC 2.7.1.161
   H(+) + CDP + flavin mononucleotide ⇌ riboflavin + CTP(3-)  (intracellular)
   Genes: CIY_17870
   KEGG R08574